Methionine Metabolism in Escherichia coli str. K-12 substr. MG1655
Subsystem of iML1515_plus_SACA (klamt-lab/SACA_calculations), a genome-scale metabolic model of Escherichia coli str. K-12 substr. MG1655. It holds 19 reactions and 16 genes.
The model file names no subsystems; reactions are grouped by the subsystem or pathway that their identifiers have in BiGG, VMH, KEGG or MetaCyc, so a group may be only a fragment of its pathway.

1. Homoserine O-succinyltransferase (HSST), EC 2.3.1.46
   L-Homoserine + Succinyl-CoA => CoA + O-Succinyl-L-homoserine  (cytosol)
   Genes: metA [b4013]

2. O-succinylhomoserine lyase (L-cysteine) (SHSL1), EC 2.5.1.48
   L-Cysteine + O-Succinyl-L-homoserine => L-Cystathionine + H+ + Succinate  (cytosol)
   Genes: metB [b3939]

3. Cystathionine b-lyase (CYSTL), EC 4.4.1.8
   L-Cystathionine + H2O => L-Homocysteine + Ammonium + Pyruvate  (cytosol)
   Genes: malY [b1622]

4. Homocysteine S-methyltransferase (HCYSMT), EC 2.1.1.10
   S-Adenosyl-L-methionine + L-Homocysteine => S-Adenosyl-L-homocysteine + H+ + L-Methionine  (cytosol)
   Genes: mmuM [b0261]

5. S-adenosylhomocysteine nucleosidase (AHCYSNS), EC 3.2.2.9
   S-Adenosyl-L-homocysteine + H2O => Adenine + S-Ribosyl-L-homocysteine  (cytosol)
   Genes: mtn [b0159]

6. S-ribosylhomocysteine cleavage enzyme (RHCCE), EC 4.4.1.21
   S-Ribosyl-L-homocysteine => 4,5-dihydroxy-2,3-pentanedione + L-Homocysteine  (cytosol)
   Genes: luxS [b2687]

7. Autoinducer-2 kinase (AI2K)
   ATP + 4,5-dihydroxy-2,3-pentanedione => ADP + (4S)-4-hydroxy-5-phosphonooxypentane-2,3-dione + H+  (cytosol)
   Genes: lsrK [b1511]

8. Phospho-AI-2 isomerase (PAI2I)
   (4S)-4-hydroxy-5-phosphonooxypentane-2,3-dione => 3-hydroxy-5-phosphonooxypentane-2,4-dione  (cytosol)
   Genes: lsrG [b1518]

9. 3-hydroxy-2,4-pentadione 5-phosphate thiolase (PAI2T)
   CoA + 3-hydroxy-5-phosphonooxypentane-2,4-dione => Acetyl-CoA + Dihydroxyacetone phosphate  (cytosol)
   Genes: lsrF [b1517]

10. L-amino acid N-acyltransferase (METNA)
   Acetyl-CoA + L-Methionine <=> N-Acetylmethionine + CoA + H+  (cytosol)
   Genes: mnaT [b1448]

11. 4,5-dihydroxy-2,3-pentanedione cyclization (spontaneous) (DHPTDCs2)
   4,5-dihydroxy-2,3-pentanedione => (2R,4S)-2-methyl-2,4-dihydroxydihydrofuran-3-one  (cytosol)
   Genes: none (spontaneous)

12. (2R,4S)-2-methyl-2,3,3,4-tetrahydroxytetrahydrofuran synthesis (spontaneous) (MTHTHFSs)
   H2O + (2R,4S)-2-methyl-2,4-dihydroxydihydrofuran-3-one => (2R,4S)-2-methyl-2,3,3,4-tetrahydroxytetrahydrofuran  (cytosol)
   Genes: none (spontaneous)

13. Methionine synthase (METS), EC 2.1.1.13
   5-Methyltetrahydrofolate + L-Homocysteine => H+ + L-Methionine + 5,6,7,8-Tetrahydrofolate  (cytosol)
   Genes: metE [b3829]

14. Methionine adenosyltransferase (METAT), EC 2.5.1.6
   ATP + H2O + L-Methionine => S-Adenosyl-L-methionine + Phosphate + Diphosphate  (cytosol)
   Genes: metK [b2942]

15. Methionine oxidation (spontaneous) (METOX1s)
   Hydrogen peroxide + L-Methionine => H2O + L-Methionine Sulfoxide  (cytosol)
   Genes: none (spontaneous)

16. L-methionine-S-oxide reductase (METSOXR1), EC 1.8.4.14, 1.8.4.13
   L-Methionine Sulfoxide + Reduced thioredoxin => H2O + L-Methionine + Oxidized thioredoxin  (cytosol)
   Genes: bisC [b3551] and trxA [b3781]

17. Methionine oxidation 2 (spontaneous) (METOX2s)
   Hydrogen peroxide + L-Methionine => H2O + L-methionine-R-sulfoxide  (cytosol)
   Genes: none (spontaneous)

18. L-methionine-R-sulfoxide reductase (METSOXR2), EC 1.8.4.14
   L-methionine-R-sulfoxide + Reduced thioredoxin => H2O + L-Methionine + Oxidized thioredoxin  (cytosol)
   Genes: msrC [b1832] and trxC [b2582]

19. Homocysteine Methyltransferase (HCYSMT2), EC 2.1.1.10
   L-Homocysteine + S-Methyl-L-methionine => H+ + 2 L-Methionine  (cytosol)
   Genes: mmuM [b0261]

Genes: mmuM, metA, luxS, metK, mtn, malY, metB, metE, bisC, trxA, msrC, trxC, lsrK, lsrG, mnaT, lsrF